Nitrogen metabolism in Rubeoparvulum massiliense
Subsystem of 1631346.7 (emmamglass/ProbioticsAndWomensHealth), a genome-scale metabolic model of Rubeoparvulum massiliense. It holds 4 reactions and 7 genes.
The model file names no subsystems; reactions are grouped by the subsystem or pathway that their identifiers have in BiGG, VMH, KEGG or MetaCyc, so a group may be only a fragment of its pathway.
The model names genes by KEGG entries, such as prd:F7984_16565. These are probably homologs, not this organism's own genes.

reaction | equation | compartment | EC | gene rule | PMID
ATP:carbamate phosphotransferase | Carbamate + ATP <-> ADP + Carbamoylphosphate | cytosol | 2.7.2.2 | prd:F7984_16565 or haxi:HAALTHF_04080n | -
reduced ferredoxin:dinitrogen oxidoreductase (ATP-hydrolysing) | N2 + 16 H2O + 16 ATP + 8 Reducedferredoxin <-> 16 ADP + 16 Phosphate + 2 NH3 + 6 H+ + 8 Oxidizedferredoxin + H2 | cytosol | 1.18.6.1 | mana:MAMMFC1_00269 or rpe:RPE_3190 or ipo:Ilyop_1410 | -
Hydroxylamine Reductase (Nadh) | Hydroxylamine + NADH + 2 H+ -> H2O + NAD + NH3 | cytosol | 1.7.1.10, 1.7.99.1 | cdrk:B9W14_03615 | -
ethylnitronate:oxygen 2-oxidoreductase (nitrite-forming) | Ethylnitronate + O2 + H+ + FMNH2 <-> Nitrite + H2O + FMN + Acetaldehyde | cytosol | 1.13.12.16 | abut:Ami103574_14870 | -

Genes: prd:F7984_16565, haxi:HAALTHF_04080n, mana:MAMMFC1_00269, rpe:RPE_3190, ipo:Ilyop_1410, cdrk:B9W14_03615, abut:Ami103574_14870